Nitrogen metabolism in an organism or community that the file does not name
Subsystem of G2R10 (sirno/niche_expansion_data), a genome-scale metabolic model of an organism or community that the file does not name. It holds 17 reactions and 20 genes.
The model file names no subsystems; reactions are grouped by the subsystem or pathway that their identifiers have in BiGG, VMH, KEGG or MetaCyc, so a group may be only a fragment of its pathway.

reaction | equation | compartment | EC | gene rule | PMID
4-(2-Aminoethyl)-1,2-benzenediol:oxygen oxidoreductase(deaminating)(flavin-containing) | Dopamine + H2O + O2 → 3,4-Dihydroxyphenylacetaldehyde + Hydrogen peroxide + Ammonium | periplasm | 1.4.99.4 | - | -
Allantoinase | Allantoin + H2O → Allantoate + H+ | cytosol | 3.5.2.5 | SEED_fig_6666666_304743_peg_1086 or SEED_fig_6666666_304743_peg_1752 | -
Carbamate kinase | ATP + CO2 + Ammonium ⇌ ADP + Carbamoyl phosphate + 2 H+ | cytosol | 2.7.2.2 | SEED_fig_6666666_304743_peg_4281 | -
Cyanate aminohydrolase | Cyanate + 3 H+ + Bicarbonate → 2 CO2 + Ammonium | cytosol | 4.2.1.104 | - | -
GLYCL 2 | CO2 + 5,10-Methylenetetrahydrofolate + Nicotinamide adenine dinucleotide - reduced + Ammonium → Glycine + Nicotinamide adenine dinucleotide + 5,6,7,8-Tetrahydrofolate | cytosol | 2.1.2.10 | SEED_fig_6666666_304743_peg_3475 | -
NADH:flavorubredoxin oxidoreductase | H+ + Nicotinamide adenine dinucleotide - reduced + 2 Nitric oxide → H2O + Nitrous oxide + Nicotinamide adenine dinucleotide | cytosol | 1.7.1.14 | SEED_fig_6666666_304743_peg_948 or SEED_fig_6666666_304743_peg_949 or (SEED_fig_6666666_304743_peg_948 and SEED_fig_6666666_304743_peg_949) | -
Nitrous oxide reductase (nadh) | H+ + Nitrous oxide + Nicotinamide adenine dinucleotide - reduced → H2O + Nicotinamide adenine dinucleotide + Nitrogen | cytosol | 1.7.99.6 | SEED_fig_6666666_304743_peg_4587 | -
Nitrogenase | 16 ATP + 16 H2O + 4 Ferredoxin (reduced form 4:2) + Nitrogen → 16 ADP + 6 H+ + H2 + 2 Ammonium + 16 Phosphate + 4 Ferredoxin (oxidized form 4:2) | cytosol | - | SEED_fig_6666666_304743_peg_2873 | -
Nitrate reductase (Ubiquinol-8) | Ubiquinol-8 [cytosol] + Nitrate [periplasm] → Ubiquinone-8 [cytosol] + H2O [periplasm] + Nitrite [periplasm] | several | - | (SEED_fig_6666666_304743_peg_3380 and SEED_fig_6666666_304743_peg_3381 and SEED_fig_6666666_304743_peg_3382) or (SEED_fig_6666666_304743_peg_3380 and SEED_fig_6666666_304743_peg_3381 and SEED_fig_6666666_304743_peg_3382 and SEED_fig_6666666_304743_peg_3891) | -
Nitrite Reductase (Ubiquinole-8, periplasm) | 3 Ubiquinol-8 [cytosol] + 2 H+ [periplasm] + Nitrite [periplasm] → 3 Ubiquinone-8 [cytosol] + 2 H2O [periplasm] + Ammonium [periplasm] | several | - | (SEED_fig_6666666_304743_peg_3899 and SEED_fig_6666666_304743_peg_3901 and SEED_fig_6666666_304743_peg_3902) or (SEED_fig_6666666_304743_peg_3899 and SEED_fig_6666666_304743_peg_3900 and SEED_fig_6666666_304743_peg_3901 and SEED_fig_6666666_304743_peg_3902) | -
Nitrite Reductase (Menaquinole-8, periplasm) | 3 Menaquinol 8 [cytosol] + 2 H+ [periplasm] + Nitrite [periplasm] → 3 Menaquinone 8 [cytosol] + 2 H2O [periplasm] + Ammonium [periplasm] | several | - | (SEED_fig_6666666_304743_peg_3899 and SEED_fig_6666666_304743_peg_3901 and SEED_fig_6666666_304743_peg_3902) or (SEED_fig_6666666_304743_peg_3899 and SEED_fig_6666666_304743_peg_3900 and SEED_fig_6666666_304743_peg_3901 and SEED_fig_6666666_304743_peg_3902) | -
Nitrate reductase (Menaquinol-8) (periplasm) | Menaquinol 8 [cytosol] + Nitrate [periplasm] → Menaquinone 8 [cytosol] + H2O [periplasm] + Nitrite [periplasm] | several | 1.7.99.4 | SEED_fig_6666666_304743_peg_3380 and SEED_fig_6666666_304743_peg_3381 and SEED_fig_6666666_304743_peg_3382 | -
Nitric oxide dioxygenase | Nicotinamide adenine dinucleotide - reduced + 2 Nitric oxide + 2 O2 → H+ + Nicotinamide adenine dinucleotide + 2 Nitrate | cytosol | 1.14.12.17 | SEED_fig_6666666_304743_peg_4183 | -
Ferredoxin-nitrate reductase | 2 H+ + Nitrate + 2 Reduced ferredoxin → H2O + Nitrite + 2 Oxidized ferredoxin | cytosol | 1.7.7.2 | SEED_fig_6666666_304743_peg_4411 | -
Nitrate reductase (Cytochrome c) periplasmic | 4 H+ [cytosol] + Nitrate [cytosol] + 2 Ferrocytochrome C [cytosol] → H2O [cytosol] + Nitrite [cytosol] + 2 H+ [periplasm] + 2 Ferricytochrome c [cytosol] | several | - | - | -
Nitric oxide dioxygenase | Nicotinamide adenine dinucleotide phosphate - reduced + 2 Nitric oxide + 2 O2 → H+ + Nicotinamide adenine dinucleotide phosphate + 2 Nitrate | cytosol | 1.14.12.17 | SEED_fig_6666666_304743_peg_4183 | -
Ureidoglycolate hydrolase | 2 H+ + H2O + (-)-Ureidoglycolate → CO2 + Glyoxylate + 2 Ammonium | cytosol | 3.5.3.19 | SEED_fig_6666666_304743_peg_1089 or SEED_fig_6666666_304743_peg_2838 | -

Genes: SEED_fig_6666666_304743_peg_1086, SEED_fig_6666666_304743_peg_1752, SEED_fig_6666666_304743_peg_4281, SEED_fig_6666666_304743_peg_3475, SEED_fig_6666666_304743_peg_4587, SEED_fig_6666666_304743_peg_4411, SEED_fig_6666666_304743_peg_948, SEED_fig_6666666_304743_peg_949, SEED_fig_6666666_304743_peg_2873, SEED_fig_6666666_304743_peg_3380, SEED_fig_6666666_304743_peg_3381, SEED_fig_6666666_304743_peg_3382, SEED_fig_6666666_304743_peg_3891, SEED_fig_6666666_304743_peg_4183, SEED_fig_6666666_304743_peg_3899, SEED_fig_6666666_304743_peg_3901, SEED_fig_6666666_304743_peg_3902, SEED_fig_6666666_304743_peg_3900, SEED_fig_6666666_304743_peg_1089, SEED_fig_6666666_304743_peg_2838